Xenobiotic tolerance in an organism or community that the file does not name
Subsystem of SRR9206197.asm1 (Gibbons-Lab/2021_microbiome_course_data), a genome-scale metabolic model of an organism or community that the file does not name. It holds 11 reactions and 4 genes.
The model file names no subsystems; reactions are grouped by the subsystem or pathway that their identifiers have in BiGG, VMH, KEGG or MetaCyc, so a group may be only a fragment of its pathway.

1. TNT nitroreductase 4 Hydroxylamino 2 6 dinitrotoluene (TNTR1)
   H+ + 2 NADPH + 2 4 6 Trinitrotoluene -> 4 Hydroxylamino 2 6 dinitrotoluene + H2O + 2 NADP+  (cytosol)
   Genes: k141_162_231

2. 2 4 6 dinitrotoluene meisenheimer dihydrideTNT derived hydroxylamines condensation (TNTHAC1)
   4 Hydroxylamino 2 6 dinitrotoluene + 2 4 6 trinitrotoluene Meisenheimer dihydride complex -> N N bis 3 5 dinitrotolyl amine + H2O + Nitrite  (cytosol)
   Genes: none (spontaneous)

3. N N bis 3 5 dinitrotolyl  amine extrusion pump (DNTAep)
   N N bis 3 5 dinitrotolyl amine [cytosol] + H+ [periplasm] -> N N bis 3 5 dinitrotolyl amine [extracellular space] + H+ [cytosol]
   Genes: k141_71_130 and k141_71_131 and k141_71_132

4. TNT nitroreductase 4 Hydroxylamino 2 6 dinitrotoluene (TNTR1x)
   H+ + 2 NADH + 2 4 6 Trinitrotoluene -> 4 Hydroxylamino 2 6 dinitrotoluene + H2O + 2 NAD+  (cytosol)
   Genes: k141_162_231

5. TNT nitroreductase 2 Hydroxylamino 4 6 dinitrotoluene (TNTR2)
   H+ + 2 NADPH + 2 4 6 Trinitrotoluene -> 2 Hydroxylamino 4 6 dinitrotoluene + H2O + 2 NADP+  (cytosol)
   Genes: k141_162_231

6. 2 4 6 dinitrotoluene meisenheimer dihydrideTNT derived hydroxylamines condensation (TNTHAC2)
   2 Hydroxylamino 4 6 dinitrotoluene + 2 4 6 trinitrotoluene Meisenheimer dihydride complex -> N 2 methyl 3 5 dinitrophenyl 4 methyl 3 5 dinitroaniline + H2O + Nitrite  (cytosol)
   Genes: none (spontaneous)

7. N  2 methyl 3 5 dinitrophenyl  4 methyl 3 5 dinitroaniline extrusion pump (MDNTHAep)
   N 2 methyl 3 5 dinitrophenyl 4 methyl 3 5 dinitroaniline [cytosol] + H+ [periplasm] -> N 2 methyl 3 5 dinitrophenyl 4 methyl 3 5 dinitroaniline [extracellular space] + H+ [cytosol]
   Genes: k141_71_130 and k141_71_131 and k141_71_132

8. TNT nitroreductase 2 Hydroxylamino 4 6 dinitrotoluene (TNTR2x)
   H+ + 2 NADH + 2 4 6 Trinitrotoluene -> 2 Hydroxylamino 4 6 dinitrotoluene + H2O + 2 NAD+  (cytosol)
   Genes: k141_162_231

9. TNT nitroreductase Meisenheimer monohydride complex forming (TNTR3)
   H+ + NADPH + 2 2 4 6 Trinitrotoluene -> NADP+ + 2 2 4 6 Trinitrotoluene Meisenheimer monohydride complex  (cytosol)

10. TNT nitroreductase Meisenheimer dihydride complex forming (TNTR4)
   H+ + NADPH + 2 2 4 6 Trinitrotoluene Meisenheimer monohydride complex -> NADP+ + 2 2 4 6 trinitrotoluene Meisenheimer dihydride complex  (cytosol)

11. 2 4 6 trinitrotoluene extrusion pump (TNTep)
   H+ [periplasm] + 2 4 6 Trinitrotoluene [cytosol] -> H+ [cytosol] + 2 4 6 Trinitrotoluene [extracellular space]
   Genes: k141_71_130 and k141_71_131 and k141_71_132